CP045349 (sDiegoMart/coralme): genome-scale metabolic model of an organism or community that the file does not name
File CP045349.mat in the GitHub repository sDiegoMart/coralme.

The model has 1688 reactions, 1648 metabolites and 952 genes. Metabolites by compartment: cytosol 1087, periplasm 286, extracellular space 275.
The model file names no subsystems; reactions are grouped by the subsystem or pathway that their identifiers have in BiGG, VMH, KEGG or MetaCyc, so a group may be only a fragment of its pathway.

Subsystems (reactions, genes):
- Exchange and demand reactions: 243, 0
- Transport, Inner Membrane: 127, 93
- Cofactor and Prosthetic Group Biosynthesis: 124, 116
- Glycerophospholipid metabolism: 122, 18
- Reactions with no subsystem: 114, 103
- Transport, Outer Membrane Porin: 109, 4
- Cell Envelope Biosynthesis: 107, 38
- Nucleotide Salvage Pathway: 68, 43
- Transport: 46, 65
- Inorganic Ion Transport and Metabolism: 43, 43
- Membrane Lipid Metabolism: 40, 29
- Arginine and proline metabolism: 32, 36
- Transport, Outer Membrane: 31, 12
- Alternate Carbon Metabolism: 30, 36
- PHAs Metabolism: 28, 2
- Murein Recycling: 27, 17
- Purine and Pyrimidine Biosynthesis: 21, 20
- Tyrosine, Tryptophan, and Phenylalanine Metabolism: 19, 19
- Valine, leucine, and isoleucine metabolism: 18, 14
- Oxidative Phosphorylation: 17, 50
- Threonine and Lysine Metabolism: 15, 15
- Lipopolysaccharide Biosynthesis / Recycling: 14, 16
- Glycolysis / Gluconeogenesis: 14, 14
- Histidine metabolism: 13, 17
- Murein Biosynthesis: 12, 9
- Lysine metabolism: 11, 8
- Methionine Metabolism: 11, 12
- Cysteine Metabolism: 10, 15
- Nitrogen metabolism: 10, 8
- Pentose phosphate pathway: 10, 10
- Folate Metabolism: 9, 15
- Cofactor and Prosthetic Group Biosynthesis, Queuosine biosynthesis: 9, 3
- Alanine and Aspartate Metabolism: 8, 11
- Iron uptake and metabolism: 8, 9
- Glycine and Serine Metabolism: 8, 12
- Pyruvate metabolism: 7, 10
- Citric Acid Cycle: 7, 10
- Valine, leucine and isoleucine degradation: 7, 4
- Anaplerotic Reactions: 7, 6
- tRNA charging: 7, 7
- Glutamate metabolism: 6, 7
- Alternate Carbon and Nitrogen source, Amines and Polyamines Metabolism: 5, 10
- Porphyrin and chlorophyll metabolism: 5, 5
- Glyoxylate Metabolism: 4, 4
- Alternate Carbon and Nitrogen source, Nucleotide Metabolism: 4, 4
- Methylglyoxal Metabolism: 3, 4
- Aromatic Compound degradation: 3, 2
- Pyrimidine catabolism: 3, 4
- Fatty acid activation: 3, 5
- TCA cycle: 3, 5
- Vitamins and Cofactor Biosynthesis: 3, 4
- Cofactor and Prosthetic Group Biosynthesis, Porphyrin and Chlorophyll Metabolism: 3, 4
- Ubiquinone and other terpenoid-quinone biosynthesis: 3, 2
- Cofactor and Prosthetic Group Biosynthesis, FeS clusters metabolism: 3, 4
- Tyrosine metabolism: 2, 1
- Aromatic Compounds Degradation, B Ketoadipate pathway: 2, 3
- Sulfur metabolism: 2, 3
- Glycine, serine and threonine metabolism: 2, 2
- Transport, ABC system: 2, 7
- Folate biosynthesis: 2, 2
- Riboflavin metabolism: 2, 2
- Central Metabolism: 2, 4
- Fructose and mannose metabolism: 2, 2
- Propanoate metabolism: 2, 3
- NAD Metabolism: 2, 3
- Biomass and maintenance functions: 2, 1
- Respiration: 2, 2
- Cofactor and Prosthetic Group Metabolism: 2, 6
- Cofactor biosynthesis: Vitamin B12: 2, 1
- C5-Branched dibasic acid metabolism: 2, 2
- IMP Biosynthesis: 1, 2
- Other Amino Acid Metabolism: 1, 1
- beta-Alanine metabolism: 1, 1
- Nucleotide Metabolism: 1, 1
- Pyrimidine metabolism: 1, 1
- Fatty Acid Degradation: 1, 5
- Glycerolipid metabolism: 1, 1
- Glutathione metabolism: 1, 3
- Butanoate metabolism: 1, 2
- Terpenoid backbone biosynthesis: 1, 1
- Fatty acid synthesis: 1, 4
- Amino Acid Metabolism: 1, 1
- Gluconeogenesis: 1, 1
- Vitamin B6 metabolism: 1, 1
- Pyridoxine Metabolism: 1, 1
- Nucleotides: 1, 2
- Glycine, serine, alanine, and threonine metabolism: 1, 2
- UREA CYCLE: 1, 8
- superoxide radicals degradation: 1, 2
- Sulfite metabolism: 1, 3
- Alginate biosynthesis: 1, 1
- Inositol Metabolism: 1, 1
- Vitamin B12 and protoheme metabolism: 1, 1
- ubiquinol-9 biosynthesis (prokaryotic): 1, 2
- 2-deoxy-D-glucose 6-phosphate degradation: 1, 2
- Glyoxylate and dicarboxylate metabolism: 1, 3
- Selenocompound metabolism: 1, 1
- Penicillin and cephalosporin biosynthesis: 1, 1
- Energy Production and Conversion: 1, 1
- Transport, periplasmatic: 1, 0
- Nicotinate and nicotinamide metabolism: 1, 1
- Cell Envelope Biosynthesis, O antigen Biosynthesis: 1, 1
- Biotin metabolism: 1, 1
- Cell Envelope Biosynthesis, Lipid A Biosynthesis: 1, 2
- Heavy Metal Tolerance: 1, 1
- Aromatic Compounds Degradation, Homogentisate pathway: 1, 2
- Aromatic Acid Breakdown: 1, 0
- Starch and sucrose metabolism: 1, 1
- Redox Metabolism: 1, 1
- Amino sugar and nucleotide sugar metabolism: 1, 1
- Vitamins & Cofactor Biosynthesis: 1, 1
- Aromatic Compounds Degradation, Toluene Pathway: 1, 2

Biomass reaction Changed stoichiometry from original (RNA, Glycogen, Formula Wts), scaled: 70.4959 ATP + 0.188682 L-Glutamate + 66.0235 H2O + 0.000197197 Coenzyme A + 0.0440332 Phosphatidylethanolamine (dihexadecanoyl, n-C16:0) + 0.0186792 Phosphatidylethanolamine (dihexadec-9enoyl, n-C16:1) + 0.00190522 Phosphatidylethanolamine (dioctadecanoyl, n-C18:0) + 0.0627923 Phosphatidylethanolamine (dioctadec-11-enoyl, n-C18:1) + 0.011562 Phosphatidylglycerol (dihexadecanoyl, n-C16:0) + 0.00349713 Phosphatidylglycerol (dihexadec-9-enoyl, n-C16:1) + 0.000388243 Phosphatidylglycerol (dioctadecanoyl, n-C18:0) + 0.0106414 Phosphatidylglycerol (dioctadec-11-enoyl, n-C18:1) + 0.161058 GTP + 0.54511 L-Leucine + 0.23376 L-Aspartate + 0.511459 L-Alanine + 0.266984 L-Glutamine + 0.0442179 L-Cysteine + 0.243866 L-Serine + 0.185158 L-Threonine + 0.095543 L-Histidine + 0.000262925 Thiamine diphosphate + 0.161116 CTP + 0.0127329 DATP + 0.0250501 DGTP + 0.0760532 Putrescine + 0.367824 Glycine + 0.0904991 L-Methionine + 0.116304 L-Asparagine + 0.334718 L-Arginine + 0.22318 L-Proline + 0.12681 L-Lysine + 0.155476 L-Phenylalanine + 0.183382 L-Isoleucine + 0.0818728 UTP + 0.0250501 DCTP + 0.000262925 5,10-Methylenetetrahydrofolate + 0.0127329 DTTP + 0.0656049 L-Tryptophan + 0.300757 L-Valine + 0.111113 L-Tyrosine + 0.181524 Glycogen + 0.000262925 Ubiquinol-9 + 0.0629017 peptido_pa + 0.00125238 pe170cyc + 0.00278455 pe190cyc + 0.000729427 pg170cyc + 0.00145885 pg190cyc + 0.000494264 clpn170cyc + 0.000900876 clpn190cyc + 0.000262925 [2Fe-2S] iron-sulfur cluster + 0.0218083 Pseudomonas aeruginosa LPS core + KDO2-lipidA + 0.00723622 Cardiolipin (tetrahexadecanoyl, n-C16:0) + 0.00383481 Cardiolipin (tetrahexadec-9-enoyl, n-C16:1) + 0.000348176 Cardiolipin (tetraoctadecanoyl, n-C18:0) + 0.0109469 Cardiolipin (tetraoctadec-11-enoyl, n-C18:1) => 70.4139 ADP + 70.4139 Phosphate + 70.4139 H+ + 0.561556 Diphosphate

Biomass reaction Changed stoichiometry from original (RNA, Glycogen, Formula Wts), scaled: 70.4959 ATP + 0.188682 L-Glutamate + 66.0235 H2O + 0.000197197 Coenzyme A + 0.044065 Phosphatidylethanolamine (dihexadecanoyl, n-C16:0) + 0.0186926 Phosphatidylethanolamine (dihexadec-9enoyl, n-C16:1) + 0.0019066 Phosphatidylethanolamine (dioctadecanoyl, n-C18:0) + 0.0628377 Phosphatidylethanolamine (dioctadec-11-enoyl, n-C18:1) + 0.0115703 Phosphatidylglycerol (dihexadecanoyl, n-C16:0) + 0.00349966 Phosphatidylglycerol (dihexadec-9-enoyl, n-C16:1) + 0.000388524 Phosphatidylglycerol (dioctadecanoyl, n-C18:0) + 0.0106491 Phosphatidylglycerol (dioctadec-11-enoyl, n-C18:1) + 0.161058 GTP + 0.54511 L-Leucine + 0.23376 L-Aspartate + 0.511459 L-Alanine + 0.266984 L-Glutamine + 0.0442179 L-Cysteine + 0.243866 L-Serine + 0.185158 L-Threonine + 0.095543 L-Histidine + 0.161116 CTP + 0.0127329 DATP + 0.0250501 DGTP + 0.0760532 Putrescine + 0.367824 Glycine + 0.0904991 L-Methionine + 0.116304 L-Asparagine + 0.334718 L-Arginine + 0.22318 L-Proline + 0.12681 L-Lysine + 0.155476 L-Phenylalanine + 0.183382 L-Isoleucine + 0.0818728 UTP + 0.0250501 DCTP + 0.000262925 5,10-Methylenetetrahydrofolate + 0.0127329 DTTP + 0.0656049 L-Tryptophan + 0.300757 L-Valine + 0.111113 L-Tyrosine + 0.181524 Glycogen + 0.000262925 Ubiquinol-9 + 0.0629017 peptido_pa + 0.00125329 pe170cyc + 0.00278656 pe190cyc + 0.000729953 pg170cyc + 0.00145991 pg190cyc + 0.000494621 clpn170cyc + 0.000901526 clpn190cyc + 0.000262925 [2Fe-2S] iron-sulfur cluster + 0.0218083 Pseudomonas aeruginosa LPS core + KDO2-lipidA + 0.00724145 Cardiolipin (tetrahexadecanoyl, n-C16:0) + 0.00383758 Cardiolipin (tetrahexadec-9-enoyl, n-C16:1) + 0.000348428 Cardiolipin (tetraoctadecanoyl, n-C18:0) + 0.0109548 Cardiolipin (tetraoctadec-11-enoyl, n-C18:1) => 70.4139 ADP + 70.4139 Phosphate + 70.4139 H+ + 0.561556 Diphosphate